Benzoate degradation in Salmonella gallinarum (strain 287/91 / NCTC 13346)
Subsystem of Path2Models BMID000000140670, a genome-scale metabolic model of Salmonella gallinarum (strain 287/91 / NCTC 13346). It holds 9 reactions and 11 genes.
The model assigns no subsystems; reactions are grouped by the KEGG pathway of their KEGG reaction, so a group may be only a fragment of its pathway. Arrows are two-way because the pipeline did not curate directions.

- H2O + crotonoyl-CoA(4-) <=> (S)-3-hydroxybutanoyl-CoA(4-) in the intracellular. (S)-3-Hydroxybutanoyl-CoA hydro-lyase (EC 4.2.1.-, 4.2.1.116, 4.2.1.17, 4.2.1.55), encoded by SG2418 or SG3469. KEGG R03026.
- H(+) + acetoacetyl-CoA(4-) + NADPH <=> (S)-3-hydroxybutanoyl-CoA(4-) + NADP(+) in the intracellular. (S)-3-Hydroxybutanoyl-CoA:NADP+ oxidoreductase (EC 1.1.1.157, 1.1.1.35), encoded by SG2418 or SG3469. KEGG R01976.
- H(+) + maleylacetate + NADPH <=> NADP(+) + 3-oxoadipate in the intracellular. 3-oxoadipate:NADP+ oxidoreductase (EC 1.3.1.32), encoded by MetaCyc_GH9O_4562_MONOMER. KEGG R02989.
- CoA + acetoacetyl-CoA(4-) <=> 2 acetyl-CoA(4-) in the intracellular. Acetyl-CoA:acetyl-CoA C-acetyltransferase (EC 2.3.1.16, 2.3.1.9), encoded by SG2928. KEGG R00238.
- CoA + 3-oxoadipyl-CoA(5-) <=> acetyl-CoA(4-) + succinyl-CoA(5-) in the intracellular. Succinyl-CoA:acetyl-CoA C-acyltransferase (EC 2.3.1.-, 2.3.1.16, 2.3.1.174), encoded by SG2419 or SG3470. KEGG R00829.
- H(+) + NADH(2-) + acetyl-CoA(4-) <=> CoA + acetaldehyde + NAD(+) in the intracellular. acetaldehyde:NAD+ oxidoreductase (CoA-acetylating) (EC 1.2.1.10), encoded by SG1367 or SG2494 or MetaCyc_GH9O_1491_MONOMER. KEGG R00228.
- 2-Hydroxymuconate semialdehyde + H2O + NAD(+) <=> H(+) + NADH(2-) + (3E)-2-oxohex-3-enedioate in the intracellular. 2-Hydroxymuconate semialdehyde:NAD+ 6-oxidoreductase (EC 1.2.1.-, 1.2.1.32, 1.2.1.85), encoded by MetaCyc_GH9O_2448_MONOMER. KEGG R02762.
- H(+) + (3E)-2-oxohex-3-enedioate <=> CO(2) + 2-Hydroxy-2,4-pentadienoate in the intracellular. 4-Oxalocrotonate carboxy-lyase (EC 4.1.1.77), encoded by MetaCyc_GH9O_2444_MONOMER. KEGG R02602.
- diphosphate(3-) + AMP + benzoyl-CoA <=> CoA + benzoate + ATP in the intracellular. benzoate:CoA ligase (AMP-forming) (EC 6.2.1.25), no gene assigned. KEGG R01422.

Genes: SG2418, SG3469, SG2928, SG2419, SG3470, SG1367, SG2494, MetaCyc_GH9O_1491_MONOMER, MetaCyc_GH9O_2444_MONOMER, MetaCyc_GH9O_2448_MONOMER, MetaCyc_GH9O_4562_MONOMER